Cardiolipin Biosynthesis CL(i-13:0/14:0/i-14:0/23:0) (SMP0231506)

Organism: Homo sapiens
Category: Metabolite Pathway / Metabolic

Summary
Cardiolipin (CL) is an important component of the inner mitochondrial membrane where it constitutes about 20% of the total lipid composition. It is essential for the optimal function of numerous enzymes that are involved in mitochondrial energy metabolism (Wikipedia). Cardiolipin biosynthesis occurs mainly in the mitochondria, but there also exists an alternative synthesis route for CDP-diacylglycerol that takes place in the endoplasmic reticulum. This second route may supplement this pathway. All membrane-localized enzymes are coloured dark green in the image. First, dihydroxyacetone phosphate (or glycerone phosphate) from glycolysis is used by the cytosolic enzyme glycerol-3-phosphate dehydrogenase [NAD(+)] to synthesize sn-glycerol 3-phosphate. Second, the mitochondrial outer membrane enzyme glycerol-3-phosphate acyltransferase esterifies an acyl-group to the sn-1 position of sn-glycerol 3-phosphate to form 1-acyl-sn-glycerol 3-phosphate (lysophosphatidic acid or LPA). Third, the enzyme 1-acyl-sn-glycerol-3-phosphate acyltransferase converts LPA into phosphatidic acid (PA or 1,2-diacyl-sn-glycerol 3-phosphate) by esterifying an acyl-group to the sn-2 position of the glycerol backbone. PA is then transferred to the inner mitochondrial membrane to continue cardiolipin synthesis. Fourth, magnesium-dependent phosphatidate cytidylyltransferase catalyzes the conversion of PA into CDP-diacylglycerol. Fifth, CDP-diacylglycerol--glycerol-3-phosphate 3-phosphatidyltransferase synthesizes phosphatidylglycerophosphate (PGP). Sixth, phosphatidylglycerophosphatase and protein-tyrosine phosphatase dephosphorylates PGP to form phosphatidylglycerol (PG). Last, cardiolipin synthase catalyzes the synthesis of cardiolipin by transferring a phosphatidyl group from a second CDP-diacylglycerol to PG. It requires a divalent metal cation cofactor.

Reactions among these elements
1. Dihydroxyacetone phosphate + NADH => Glycerol 3-phosphate + NAD; catalyst: Glycerol-3-phosphate dehydrogenase [NAD(+)], cytoplasmic (GPD1)
2. Isotridecanoyl-CoA + Glycerol 3-phosphate => Coenzyme A + LysoPA(i-13:0/0:0); catalyst: Glycerol-3-phosphate acyltransferase (GPAM)

Proteins
Glycerol-3-phosphate dehydrogenase [NAD(+)], cytoplasmic (GPD1, P21695); 1-Acyl-sn-glycerol-3-phosphate acyltransferase epsilon (AGPAT5, Q9NUQ2); Phosphatidate cytidylyltransferase 2 (CDS2, O95674); CDP-diacylglycerol--glycerol-3-phosphate 3-phosphatidyltransferase, mitochondrial (PGS1, Q32NB8); Phosphatidylglycerophosphatase and protein-tyrosine phosphatase 1 (PTPMT1, Q8WUK0); Cardiolipin synthase (CRLS1, Q9UJA2); Glycerol-3-phosphate acyltransferase

Genes in the diagram
GPAM

Metabolites
Coenzyme A; Cytidine monophosphate; Cytidine triphosphate; Dihydroxyacetone phosphate; Glycerol 3-phosphate; Hydrogen Ion; Isotridecanoyl-CoA; LysoPA(i-13:0/0:0); NAD; NADH; PG(16:0/16:0); Phosphate; Pyrophosphate; Tetradecanoyl-CoA ; Water

References
PMID 16678169, PMID 21173190, PMID 22409430, PMID 16460752, PMID 24549054, PMID 7772607, PMID 14702039, PMID 17974005